One subsystem of Lactobacillus plantarum AY01 (Tjmoutinho/Lactobacillus), a genome-scale metabolic model of Lactiplantibacillus plantarum AY01: 18 reactions and 19 genes.
The model file names no subsystems; reactions are grouped by the subsystem or pathway that their identifiers have in BiGG, VMH, KEGG or MetaCyc, so a group may be only a fragment of its pathway.

reaction | equation | compartment | EC | gene rule | PMID
acetyl-CoA:L-serine O-acetyltransferase | Acetyl-CoA + L-Serine -> CoA + O-Acetyl-L-serine | cytosol | 2.3.1.30 | 1358413_._3_._peg_._736 | -
Methylthioadenosine methylthioribohydrolase | H2O + 5-Methylthioadenosine <-> Adenine + 5-Methylthio-D-ribose | cytosol | 3.2.2.16, 3.2.2.9 | 1358413_._3_._peg_._2432 and 1358413_._3_._peg_._2432 | -
S-Adenosyl-L-homocysteine homocysteinylribohydrolase | H2O + S-Adenosyl-homocysteine <-> Adenine + S-Ribosylhomocysteine | cytosol | 3.2.2.9 | 1358413_._3_._peg_._2432 and 1358413_._3_._peg_._2432 | -
L-Cysteine hydrogen-sulfide-lyase (deaminating; pyruvate-forming) | H2O + L-Cysteine -> NH3 + Pyruvate + H+ + H2S | cytosol | 4.1.99.1, 4.4.1.1, 4.4.1.28 | 1358413_._3_._peg_._737 or 1358413_._3_._peg_._1183 | -
O4-succinyl-L-homoserine:hydrogen sulfide S-(3-amino-3-carboxypropyl)transferase | H2S + O-Succinyl-L-homoserine -> Succinate + Homocysteine | cytosol | 2.5.1.-, 2.5.1.48 | 1358413_._3_._peg_._3085 | -
S-Adenosyl-L-methionine:L-homocysteine S-methyltransferase | S-Adenosyl-L-methionine + Homocysteine -> S-Adenosyl-homocysteine + L-Methionine + H+ | cytosol | 2.1.1.10 | 1358413_._3_._peg_._1549 | -
S-Adenosyl-L-homocysteine hydrolase | H2O + S-Adenosyl-homocysteine <-> Homocysteine + Adenosine | cytosol | 3.3.1.1 | 1358413_._3_._peg_._1675 | -
5-Methyltetrahydropteroyltri-L-glutamate:L-homocysteine S-methyltransferase | Homocysteine + 5-Methyltetrahydropteroyltri-L-glutamate <-> L-Methionine + Tetrahydropteroyltri-L-glutamate | cytosol | 2.1.1.14 | 1358413_._3_._peg_._1610 or 1358413_._3_._peg_._1833 | -
ATP:L-methionine S-adenosyltransferase | H2O + ATP + L-Methionine -> Phosphate + PPi + S-Adenosyl-L-methionine + H+ | cytosol | 2.5.1.6 | 1358413_._3_._peg_._1552 | -
2-keto-4-methylthiobutyrate transamination | L-Glutamate + 4-methylthio 2-oxobutyrate <-> 2-Oxoglutarate + L-Methionine | cytosol | 2.6.1.5, 2.6.1.57 | 1358413_._3_._peg_._2273 | -
5-Methyltetrahydrofolate:L-homocysteine S-methyltransferase | Homocysteine + 5-Methyltetrahydrofolate -> L-Methionine + Tetrahydrofolate | cytosol | 2.1.1.13 | - | -
O-acetyl-L-homoserine:hydrogen sulfide S-(3-amino-3-carboxypropyl)transferase | H2S + O-Acetyl-L-homoserine -> Acetate + Homocysteine | cytosol | 2.5.1.49, 4.2.99.10 | 1358413_._3_._peg_._3085 | -
O-Acetyl-L-homoserine succinate-lyase (adding cysteine) | L-Cysteine + O-Acetyl-L-homoserine <-> Acetate + H+ + Cystathionine | cytosol | 2.5.1.48 | 1358413_._3_._peg_._3151 | -
Acetyl-CoA:L-homoserine O-acetyltransferase | Acetyl-CoA + L-Homoserine -> CoA + O-Acetyl-L-homoserine | cytosol | 2.3.1.31 | 1358413_._3_._peg_._2655 | -
O-acetyl-L-homoserine acetate-lyase (L-homocysteine forming) | H2S2O3 + O-Acetyl-L-homoserine + trdrd -> Acetate + H+ + Sulfite + Homocysteine + trdox | cytosol | - | 1358413_._3_._peg_._3085 | -
3-Mercaptolactate:NAD+ oxidoreductase | NAD + 3-Mercaptolactate <-> NADH + H+ + Mercaptopyruvate | cytosol | 1.1.1.27 | 1358413_._3_._peg_._2265 or 1358413_._3_._peg_._2648 or 1358413_._3_._peg_._2700 or 1358413_._3_._peg_._2833 or 1358413_._3_._peg_._2945 | -
Succinyl-CoA:L-homoserine O-succinyltransferase | Succinyl-CoA + L-Homoserine -> CoA + O-Succinyl-L-homoserine | cytosol | 2.3.1.46 | 1358413_._3_._peg_._3086 | -
O-Succinyl-L-homoserine succinate-lyase (deaminating; 2-oxobutanoate-forming) | H2O + O-Succinyl-L-homoserine -> NH3 + Succinate + H+ + 2-Oxobutyrate | cytosol | 2.5.1.48, 4.3.1.- | 1358413_._3_._peg_._3151 | -

Genes: 1358413_._3_._peg_._736, 1358413_._3_._peg_._2432, 1358413_._3_._peg_._1549, 1358413_._3_._peg_._3085, 1358413_._3_._peg_._1610, 1358413_._3_._peg_._1833, 1358413_._3_._peg_._737, 1358413_._3_._peg_._1183, 1358413_._3_._peg_._1552, 1358413_._3_._peg_._3151, 1358413_._3_._peg_._2655, 1358413_._3_._peg_._2265, 1358413_._3_._peg_._2648, 1358413_._3_._peg_._2700, 1358413_._3_._peg_._2833, 1358413_._3_._peg_._2945, 1358413_._3_._peg_._2273, 1358413_._3_._peg_._1675, 1358413_._3_._peg_._3086

Subsystem: Cysteine and methionine metabolism